One subsystem of AGORA2 Staphylococcus aureus M0424, a genome-scale metabolic model of Staphylococcus aureus M0424, version 2.01: 3 reactions and 8 genes.

1. Superoxide Dismutase, EC 1.15.1.1
   2 proton + 2 superoxide => Hydrogen peroxide + O2  (cytosol)
   Genes: (UI9_RS15015 or UI9_RS06855) or (UI9_RS06855 or UI9_RS15015)
   KEGG R00275; MetaNetX MNXR104498

2. hydrogen peroxide reductase (thioredoxin), EC 1.11.1.7
   Hydrogen peroxide + Reduced thioredoxin => 2 Water + Oxidized thioredoxin  (cytosol)
   Genes: UI9_RS05300 or UI9_RS10670 or UI9_RS12365 or UI9_RS10635 or UI9_RS17170
   MetaNetX MNXR84323

3. Hydrogen-Peroxide:Hydrogen-Peroxide Oxidoreductase Ec:1.11.1.6
   2 Hydrogen peroxide => 2 Water + O2  (cytosol)
   Genes: UI9_RS13525
   MetaNetX MNXR1045

Subsystem: ROS detoxification